Reactions with no subsystem in Klebsiella aerogenes (part 1 of 4)
Subsystem of Enterobacter_aerogenes (ChildrenGutMicrobialGEMs), a genome-scale metabolic model of Klebsiella aerogenes. It holds 642 reactions and 628 genes.

1. L-asparate transport via proton symport (3 H)
   3 H+ [extracellular] + L-Aspartate [extracellular] <=> 3 H+ [cytosol] + L-Aspartate [cytosol]
   Genes: (kb|g.55.peg.321) and (kb|g.55.peg.285)

2. aminopeptidase, EC 3.4.13.18
   H2O + gly-asp-L <=> L-Aspartate + Glycine  (cytosol)
   Genes: ((kb|g.55.peg.252)) or ((kb|g.55.peg.1350)) or ((kb|g.55.peg.2869)) or ((kb|g.55.peg.2161)) or ((kb|g.55.peg.2869)) or ((kb|g.55.peg.1517)) or ((kb|g.55.peg.1306))

3. Gly-Cys aminopeptidase, EC 3.4.11.2
   H2O + Gly-Cys <=> Glycine + L-Cysteine  (cytosol)
   Genes: ((kb|g.55.peg.252)) or ((kb|g.55.peg.1350)) or ((kb|g.55.peg.2869)) or ((kb|g.55.peg.2161)) or ((kb|g.55.peg.2869)) or ((kb|g.55.peg.1517)) or ((kb|g.55.peg.1306))

4. aminopeptidase
   H2O + gly-asn-L <=> Glycine + L-Asparagine  (cytosol)
   Genes: ((kb|g.55.peg.252)) or ((kb|g.55.peg.1350)) or ((kb|g.55.peg.2869)) or ((kb|g.55.peg.2161)) or ((kb|g.55.peg.2869)) or ((kb|g.55.peg.1517)) or ((kb|g.55.peg.1306))

5. glycine transport in/out via proton symport, EC 2.A.3.1.-
   H+ [extracellular] + Glycine [extracellular] <=> H+ [cytosol] + Glycine [cytosol]
   Genes: ((kb|g.55.peg.2608)) or ((kb|g.55.peg.824 or kb|g.55.peg.3340)) or ((kb|g.55.peg.1158))

6. Gly-Leu aminopeptidase, EC 3.4.11.2
   H2O + Gly-Leu <=> Glycine + L-Leucine  (cytosol)
   Genes: ((kb|g.55.peg.252)) or ((kb|g.55.peg.1350)) or ((kb|g.55.peg.2869)) or ((kb|g.55.peg.2161)) or ((kb|g.55.peg.2869)) or ((kb|g.55.peg.1517)) or ((kb|g.55.peg.1306))

7. aminopeptidase, EC 3.4.13.18
   H2O + L-alanylglycine <=> Glycine + L-Alanine  (cytosol)
   Genes: ((kb|g.55.peg.252)) or ((kb|g.55.peg.1350)) or ((kb|g.55.peg.2869)) or ((kb|g.55.peg.2161)) or ((kb|g.55.peg.2869)) or ((kb|g.55.peg.1517)) or ((kb|g.55.peg.1306))

8. aminopeptidase, EC 3.4.13.18
   H2O + Gly-Gln <=> Glycine + L-Glutamine  (cytosol)
   Genes: ((kb|g.55.peg.252)) or ((kb|g.55.peg.1350)) or ((kb|g.55.peg.2869)) or ((kb|g.55.peg.2161)) or ((kb|g.55.peg.2869)) or ((kb|g.55.peg.1517)) or ((kb|g.55.peg.1306))

9. Gly-Phe aminopeptidase, EC 3.4.11.2
   H2O + Gly-Phe <=> Glycine + L-Phenylalanine  (cytosol)
   Genes: ((kb|g.55.peg.252)) or ((kb|g.55.peg.1350)) or ((kb|g.55.peg.2869)) or ((kb|g.55.peg.2161)) or ((kb|g.55.peg.2869)) or ((kb|g.55.peg.1517)) or ((kb|g.55.peg.1306))

10. aminopeptidase
   H2O + gly-glu-L <=> Glycine + L-Glutamate  (cytosol)
   Genes: ((kb|g.55.peg.252)) or ((kb|g.55.peg.1350)) or ((kb|g.55.peg.2869)) or ((kb|g.55.peg.2161)) or ((kb|g.55.peg.2869)) or ((kb|g.55.peg.1517)) or ((kb|g.55.peg.1306))

11. GLUt4i
   Na+ [extracellular] + L-Glutamate [extracellular] <=> Na+ [cytosol] + L-Glutamate [cytosol]
   Genes: kb|g.55.peg.798

12. aminopeptidase
   H2O + ala-L-glu-L <=> L-Alanine + L-Glutamate  (cytosol)
   Genes: ((kb|g.55.peg.252)) or ((kb|g.55.peg.1350)) or ((kb|g.55.peg.2869)) or ((kb|g.55.peg.2161)) or ((kb|g.55.peg.2869)) or ((kb|g.55.peg.1517)) or ((kb|g.55.peg.1306))

13. (5-Glutamyl)-peptide:amino-acid 5-glutamyltransferase, EC 2.3.2.2
   H+ + L-Glutamate + L-3-Cyanoalanine => CO2 + H2O + gamma-Glutamyl-3-aminopropiononitrile  (cytosol)
   Genes: kb|g.55.peg.3327 or kb|g.55.peg.312

14. 4-Hydroxy-L-glutamate:2-oxoglutarate aminotransferase, EC 2.6.1.1
   2-Oxoglutarate + 4-Hydroxy-L-glutamate <=> L-Glutamate + 4-Hydroxy-2-oxoglutarate  (cytosol)
   Genes: kb|g.55.peg.1876 or kb|g.55.peg.4565 or kb|g.55.peg.1352 or kb|g.55.peg.3193 or kb|g.55.peg.3535 or kb|g.55.peg.1883 or kb|g.55.peg.2703 or kb|g.55.peg.3908 or kb|g.55.peg.1091
   KEGG R03266

15. 10-Formyltetrahydrofolate:L-glutamate ligase (ADP-forming), EC 6.3.2.12
   ATP + L-Glutamate + 10-Formyltetrahydrofolate => H+ + ADP + Phosphate + 10-Formyl-THF-L-glutamate  (cytosol)
   Genes: (kb|g.55.peg.4502) and (kb|g.55.peg.4502)
   KEGG R01654

16. GramNegativeBiomass auto biomass
   0.200831 L-Aspartate + 0.211073 L-Threonine + 0.50987 Glycine + 40.1102 ATP + 0.0175729 dCTP + 0.00309647 CoA + 0.246697 L-Arginine + 35.5403 H2O + 0.00309647 NAD + 0.0144669 TTP + 0.127801 L-Methionine + 0.427934 L-Alanine + 0.00309647 ACP + 0.00309647 NADP + 0.00309647 Pyridoxal phosphate + 0.352233 L-Valine + 0.00309647 Mg + 0.00309647 Menaquinone 8 + 0.135407 GTP + 0.219088 L-Glutamate + 0.0175729 dGTP + 0.285438 L-Lysine + 0.0761465 L-Cysteine + 0.010648 Dianteisoheptadecanoylphosphatidylglycerol + 0.00309647 Spermidine + 0.179456 L-Serine + 0.00309647 Siroheme + 0.00309647 Fe2+ + 0.0841036 CTP + 0.184355 L-Proline + 0.0250106 Bactoprenyl diphosphate + 0.0250106 Peptidoglycan polymer (n subunits) + 0.00309647 Sulfate + 0.00309647 Putrescine + 0.00309647 Ubiquinone-8 + 0.219088 L-Glutamine + 0.0144669 dATP + 0.00309647 GSH + 0.00309647 Mn2+ + 0.375389 L-Leucine + 0.120677 L-Tyrosine + 0.00309647 Tetrahydrofolate + 0.0792636 L-Histidine + 0.00309647 K+ + Protein biosynthesis + 0.00309647 5-Methyltetrahydrofolate + 0.0908319 UTP + 0.00309647 10-Formyltetrahydrofolate + DNA replication + 0.00309647 FAD + 0.200831 L-Asparagine + 0.00309647 S-Adenosyl-L-methionine + 0.010648 Isoheptadecanoylcardiolipin (B. subtilis) + 0.010648 Diisoheptadecanoylphosphatidylglycerol + 0.010648 Anteisoheptadecanoylcardiolipin (B. subtilis) + 0.0472019 L-Tryptophan + 0.154519 L-Phenylalanine + 0.00309647 TPP + 0.00309647 Calomide + 0.00309647 Riboflavin + RNA transcription + 0.241799 L-Isoleucine + 0.00309647 Heme + 0.010648 Dianteisoheptadecanoylphosphatidylethanolamine + 0.00309647 2-Demethylmenaquinone 8 + 0.00309647 fe3 + 0.00309647 Cl- + 0.010648 Diisoheptadecanoylphosphatidylethanolamine + 0.010648 phosphatidylethanolamine dioctadecanoyl + 0.00309647 Zn2+ + 0.00309647 Ca2+ + 0.00309647 Cu2+ + 0.00309647 Co2+ + 0.010648 Stearoylcardiolipin (B. subtilis) + 0.010648 Phosphatidylglycerol dioctadecanoyl + 0.0250106 core oligosaccharide lipid A => 0.484598 PPi + 40 H+ + 40 ADP + 39.9969 Phosphate + 0.0250106 Peptidoglycan polymer (n-1 subunits) + 0.00309647 apo-ACP + 0.00309647 Dimethylbenzimidazole + 0.00309647 Cobinamide + Biomass  (cytosol)

17. Peptidoglycan subunit synthesis
   Peptidoglycan polymer (n-1 subunits) + Undecaprenyl-diphospho-N-acetylmuramoyl--N-acetylglucosamine-L-ala-D-glu-meso-2-6-diaminopimeloyl-D-ala-D-ala <=> Bactoprenyl diphosphate + Peptidoglycan polymer (n subunits)  (cytosol)
   Genes: kb|g.55.peg.440 or kb|g.55.peg.1032

18. Teichoic acid (glucose substituted) export, EC 3.6.3.40
   Peptidoglycan polymer (n-1 subunits) + Prenol-45n teichoic acid-glucose substituted <=> Undecaprenylphosphate + glycerol teichoic acid (n=45), linked, glucose substituted  (cytosol)
   Genes: kb|g.55.peg.3024

19. Teichoic acid (unsubstituted) export, EC 3.6.3.40
   Peptidoglycan polymer (n-1 subunits) + Prenol-45n teichoic acid <=> Undecaprenylphosphate + glycerol teichoic acid (n=45), linked, unsubstituted  (cytosol)
   Genes: kb|g.55.peg.3024

20. UDP-N-acetylglucosamine:undecaprenylphosphate N-acetylglucosamine -1-phosphate transferase, EC 2.7.8.33
   UDP-N-acetylglucosamine + Undecaprenylphosphate <=> UMP + Undecaprenyl diphospho N-acetyl-glucosamine  (cytosol)
   Genes: kb|g.55.peg.166
   KEGG R08856

21. Teichoic acid (D-alanine substituted) export, EC 3.6.3.40
   Peptidoglycan polymer (n-1 subunits) + Prenol-45n teichoic acid-alanine substituted <=> Undecaprenylphosphate + glycerol teichoic acid (n=45), linked, D-ala substituted  (cytosol)
   Genes: kb|g.55.peg.3024

22. aminopeptidase
   H+ + H2O + met-L-ala-L <=> L-Methionine + L-Alanine  (cytosol)
   Genes: ((kb|g.55.peg.252)) or ((kb|g.55.peg.1517)) or ((kb|g.55.peg.1306)) or ((kb|g.55.peg.1350)) or ((kb|g.55.peg.2161)) or ((kb|g.55.peg.2869)) or ((kb|g.55.peg.2869))

23. aminopeptidase
   H2O + ala-L-Thr-L <=> L-Threonine + L-Alanine  (cytosol)
   Genes: ((kb|g.55.peg.252)) or ((kb|g.55.peg.1350)) or ((kb|g.55.peg.2869)) or ((kb|g.55.peg.2161)) or ((kb|g.55.peg.2869)) or ((kb|g.55.peg.1517)) or ((kb|g.55.peg.1306))

24. aminopeptidase, EC 3.4.13.18
   H2O + ala-L-asp-L <=> L-Aspartate + L-Alanine  (cytosol)
   Genes: ((kb|g.55.peg.252)) or ((kb|g.55.peg.1350)) or ((kb|g.55.peg.2869)) or ((kb|g.55.peg.2161)) or ((kb|g.55.peg.2869)) or ((kb|g.55.peg.1517)) or ((kb|g.55.peg.1306))

25. L-alanine transport in via proton symport
   H+ [extracellular] + L-Alanine [extracellular] <=> H+ [cytosol] + L-Alanine [cytosol]
   Genes: kb|g.55.peg.1158

26. aminopeptidase, EC 3.4.13.18
   H2O + Ala-His <=> L-Alanine + L-Histidine  (cytosol)
   Genes: ((kb|g.55.peg.252)) or ((kb|g.55.peg.1350)) or ((kb|g.55.peg.2869)) or ((kb|g.55.peg.2161)) or ((kb|g.55.peg.2869)) or ((kb|g.55.peg.1517)) or ((kb|g.55.peg.1306))

27. aminopeptidase, EC 3.4.13.18
   H2O + Ala-Gln <=> L-Alanine + L-Glutamine  (cytosol)
   Genes: ((kb|g.55.peg.252)) or ((kb|g.55.peg.1350)) or ((kb|g.55.peg.2869)) or ((kb|g.55.peg.2161)) or ((kb|g.55.peg.2869)) or ((kb|g.55.peg.1517)) or ((kb|g.55.peg.1306))

28. THRt2
   H+ [extracellular] + L-Threonine [extracellular] <=> H+ [cytosol] + L-Threonine [cytosol]
   Genes: kb|g.55.peg.3040

29. aminopeptidase, EC 3.4.13.18
   H2O + Gly-Met <=> Glycine + L-Methionine  (cytosol)
   Genes: ((kb|g.55.peg.252)) or ((kb|g.55.peg.1350)) or ((kb|g.55.peg.2869)) or ((kb|g.55.peg.2161)) or ((kb|g.55.peg.2869)) or ((kb|g.55.peg.1517)) or ((kb|g.55.peg.1306))

30. Gly-Try aminopeptidase, EC 3.4.11.2
   H2O + Gly-Tyr <=> Glycine + L-Tyrosine  (cytosol)
   Genes: ((kb|g.55.peg.252)) or ((kb|g.55.peg.1350)) or ((kb|g.55.peg.2869)) or ((kb|g.55.peg.2161)) or ((kb|g.55.peg.2869)) or ((kb|g.55.peg.1517)) or ((kb|g.55.peg.1306))

31. thiazole phosphate synthesis
   ATP + L-Cysteine + 1-deoxy-D-xylulose5-phosphate + L-Tyrosine => PPi + CO2 + H2O + L-Alanine + AMP + 4-Hydroxy-benzylalcohol + 4-Methyl-5--2-phosphoethyl-thiazole  (cytosol)
   Genes: (kb|g.55.peg.401) and (kb|g.55.peg.33)

32. transport of 4-hydroxybenzyl alcohol [extraorganism-cytosol](passive)
   4-Hydroxy-benzylalcohol [cytosol] => 4-Hydroxy-benzylalcohol [extracellular]
   Genes: unknown gene

33. TYRt6, EC 2.A.3.1.-
   H+ [extracellular] + L-Tyrosine [extracellular] <=> H+ [cytosol] + L-Tyrosine [cytosol]
   Genes: ((kb|g.55.peg.1257)) or ((kb|g.55.peg.3146))

34. PHEt6, EC 2.A.3.1.-
   H+ [extracellular] + L-Phenylalanine [extracellular] <=> H+ [cytosol] + L-Phenylalanine [cytosol]
   Genes: (kb|g.55.peg.1298) and (kb|g.55.peg.1257)

35. Branched chain amino acid:H+ symporter (Leucine)
   H+ [extracellular] + L-Leucine [extracellular] <=> H+ [cytosol] + L-Leucine [cytosol]
   Genes: kb|g.55.peg.1329

36. O-Succinyl-L-homoserine succinate-lyase (adding cysteine), EC 2.5.1.48
   Succinate + Cystathionine <=> L-Cysteine + O-Succinyl-L-homoserine  (cytosol)
   Genes: kb|g.55.peg.825
   KEGG R02508

37. glucarate transport in via proton symport, EC 2.A.3.1.-
   H+ [extracellular] + D-Glucarate [extracellular] <=> H+ [cytosol] + D-Glucarate [cytosol]
   Genes: kb|g.55.peg.3524

38. Lysophospholipase L2 (2-acylglycerophosphoglycerol, n-C18:1), EC 3.1.1.5
   H2O + 2-Acyl-sn-glycero-3-phosphoglycerol octadec-11-enoyl <=> H+ + octadecenoate + Glycerophosphoglycerol  (cytosol)
   Genes: kb|g.55.peg.431

39. Lysophospholipase L1 (2-acylglycerophosphoglycerol, n-C16:1) (periplasm), EC 3.1.1.5
   H2O + 1-Acyl-sn-glycero-3-phosphoglycerol hexadec-9-enoyl <=> H+ + Glycerophosphoglycerol + hexadecenoate  (cytosol)
   Genes: kb|g.55.peg.431

40. Lysophospholipase L1 (2-acylglycerophosphoglycerol, n-C18:1) (periplasm), EC 3.1.1.5
   H2O + 1-Acyl-sn-glycero-3-phosphoglycerol octadec-11-enoyl <=> H+ + octadecenoate + Glycerophosphoglycerol  (cytosol)
   Genes: kb|g.55.peg.431

41. Lysophospholipase L1 (2-acylglycerophosphoglycerol, n-C14:1) (periplasm), EC 3.1.1.5
   H2O + 1-Acyl-sn-glycero-3-phosphoglycerol tetradec-7-enoyl <=> H+ + Glycerophosphoglycerol + tetradecenoate  (cytosol)
   Genes: kb|g.55.peg.431

42. Glycerophosphodiester phosphodiesterase (Glycerophosphoglycerol), EC 3.1.4.46
   H2O + Glycerophosphoglycerol => Glycerol-3-phosphate + Glycerol  (cytosol)
   Genes: ((kb|g.55.peg.4229)) or ((kb|g.55.peg.971 or kb|g.55.peg.1175))

43. Lysophospholipase L1 (2-acylglycerophosphotidate, n-C16:1) (periplasm), EC 3.1.1.5
   H2O + 1-hexadec-9-enoyl-sn-glycerol 3-phosphate <=> H+ + hexadecenoate + Glycerol-3-phosphate  (cytosol)
   Genes: kb|g.55.peg.431

44. Lysophospholipase L2 (2-acylglycerophosphotidate, n-C18:1), EC 3.1.1.5
   H2O + 2-octadec-11-enoyl-sn-glycerol 3-phosphate <=> H+ + octadecenoate + Glycerol-3-phosphate  (cytosol)
   Genes: kb|g.55.peg.431

45. isoheptadecanoyl-CDPdiacylglycerol:sn-glycerol-3-phosphate 3-phosphatidyltransferase, EC 2.7.8.5
   Glycerol-3-phosphate + CDP-1,2-diisoheptadecanoylglycerol <=> CMP + Diisoheptadecanoylphosphatidylglycerophosphate  (cytosol)
   Genes: kb|g.55.peg.3455

46. isoheptadecanoyl-Phosphatidylglycerophosphate phosphohydrolase, EC 3.1.3.27
   H2O + Diisoheptadecanoylphosphatidylglycerophosphate => H+ + Phosphate + Diisoheptadecanoylphosphatidylglycerol  (cytosol)
   Genes: ((kb|g.55.peg.3622)) or ((kb|g.55.peg.1590))

47. isoheptadecanoyl-cardiolipin synthase
   2 Diisoheptadecanoylphosphatidylglycerol <=> Glycerol + Isoheptadecanoylcardiolipin (B. subtilis)  (cytosol)
   Genes: kb|g.55.peg.2250 or kb|g.55.peg.2582

48. isopentadecanoyl-cardiolipin synthase
   2 Diisopentadecanoylphosphatidylglycerol <=> Isopentadecanoylcardiolipin (B. subtilis) + Glycerol  (cytosol)
   Genes: kb|g.55.peg.2250 or kb|g.55.peg.2582

49. palmitoyl-cardiolipin synthase
   2 Phosphatidylglycerol dihexadecanoyl <=> Glycerol + Palmitoylcardiolipin (B. subtilis)  (cytosol)
   Genes: kb|g.55.peg.2250 or kb|g.55.peg.2582

50. anteisoheptadecanoyl-cardiolipin synthase
   2 Dianteisoheptadecanoylphosphatidylglycerol <=> Glycerol + Anteisoheptadecanoylcardiolipin (B. subtilis)  (cytosol)
   Genes: kb|g.55.peg.2250 or kb|g.55.peg.2582

51. anteisopentadecanoyl-cardiolipin synthase
   2 Dianteisopentadecanoylphosphatidylglycerol <=> Glycerol + Anteisopentadecanoylcardiolipin (B. subtilis)  (cytosol)
   Genes: kb|g.55.peg.2250 or kb|g.55.peg.2582

52. glycerol transport in/out via diffusion reversible
   Glycerol [cytosol] <=> Glycerol [extracellular]
   Genes: kb|g.55.peg.445

53. myristoyl-cardiolipin synthase
   2 Phosphatidylglycerol ditetradecanoyl <=> Glycerol + Myristoylcardiolipin (B. subtilis)  (cytosol)
   Genes: kb|g.55.peg.2250 or kb|g.55.peg.2582

54. isohexadecanoyl-cardiolipin synthase
   2 Diisohexadecanoylphosphatidylglycerol <=> Glycerol + Isohexadecanoylcardiolipin (B. subtilis)  (cytosol)
   Genes: kb|g.55.peg.2250 or kb|g.55.peg.2582

55. isotetradecanoyl-cardiolipin synthase
   2 Diisotetradecanoylphosphatidylglycerol <=> Glycerol + Isotetradecanoylcardiolipin (B. subtilis)  (cytosol)
   Genes: kb|g.55.peg.2250 or kb|g.55.peg.2582

56. stearoyl-cardiolipin synthase
   2 Phosphatidylglycerol dioctadecanoyl <=> Glycerol + Stearoylcardiolipin (B. subtilis)  (cytosol)
   Genes: kb|g.55.peg.2250 or kb|g.55.peg.2582

57. anteisoheptadecanoyl-glycerol-3-phosphate O-acyltransferase, EC 2.3.1.15
   fa12coa + Glycerol-3-phosphate => 1-anteisoheptadecanoyl-sn-glycerol 3-phosphate + CoA  (cytosol)
   Genes: ((kb|g.55.peg.4617) and (kb|g.55.peg.2576)) or ((kb|g.55.peg.490))

58. anteisoheptadecanoyl-1-acylglycerol-3-phosphate O-acyltransferase, EC 2.3.1.51
   1-anteisoheptadecanoyl-sn-glycerol 3-phosphate + fa12coa => 1,2-dianteisoheptadecanoyl-sn-glycerol 3-phosphate + CoA  (cytosol)
   Genes: kb|g.55.peg.4112

59. anteisoheptadecanoyl-phosphatidate cytidylyltransferase, EC 2.7.7.41
   1,2-dianteisoheptadecanoyl-sn-glycerol 3-phosphate + CTP <=> PPi + CDP-1,2-dianteisoheptadecanoylglycerol  (cytosol)
   Genes: kb|g.55.peg.1913

60. anteisoheptadecanoyl-CDPdiacylglycerol-serine O-phosphatidyltransferase, EC 2.7.8.8
   L-Serine + CDP-1,2-dianteisoheptadecanoylglycerol => H+ + CMP + Dianteisoheptadecanoylphosphatidylserine  (cytosol)
   Genes: kb|g.55.peg.1372

61. anteisoheptadecanoyl-phosphatidylserine decarboxylase, EC 4.1.1.65
   2 H+ + Dianteisoheptadecanoylphosphatidylserine <=> CO2 + Dianteisoheptadecanoylphosphatidylethanolamine  (cytosol)
   Genes: kb|g.55.peg.432

62. anteisoheptadecanoyl-CDPdiacylglycerol:sn-glycerol-3-phosphate 3-phosphatidyltransferase, EC 2.7.8.5
   Glycerol-3-phosphate + CDP-1,2-dianteisoheptadecanoylglycerol <=> CMP + Dianteisoheptadecanoylphosphatidylglycerophosphate  (cytosol)
   Genes: kb|g.55.peg.3455

63. anteisoheptadecanoyl-Phosphatidylglycerophosphate phosphohydrolase, EC 3.1.3.27
   H2O + Dianteisoheptadecanoylphosphatidylglycerophosphate => H+ + Phosphate + Dianteisoheptadecanoylphosphatidylglycerol  (cytosol)
   Genes: ((kb|g.55.peg.3622)) or ((kb|g.55.peg.1590))

64. anteisoheptadecanoyl-Diacylglycerol kinase, EC 2.7.1.107
   ATP + 1,2-Dianteisoheptadecanoyl-sn-glycerol <=> ADP + 1,2-dianteisoheptadecanoyl-sn-glycerol 3-phosphate  (cytosol)
   Genes: kb|g.55.peg.110

65. Lysophospholipase L2 (2-acylglycerophosphotidate, n-C18:0), EC 3.1.1.5
   H2O + 2-octadecanoyl-sn-glycerol 3-phosphate <=> H+ + Glycerol-3-phosphate + ocdca  (cytosol)
   Genes: kb|g.55.peg.431

66. myristoyl-glycerol-3-phosphate O-acyltransferase, EC 2.3.1.15
   Glycerol-3-phosphate + Myristoyl-CoA => CoA + 1-tetradecanoyl-sn-glycerol 3-phosphate  (cytosol)
   Genes: ((kb|g.55.peg.4617) and (kb|g.55.peg.2576)) or ((kb|g.55.peg.490))

67. myristoyl-1-acylglycerol-3-phosphate O-acyltransferase, EC 2.3.1.51
   1-tetradecanoyl-sn-glycerol 3-phosphate + Myristoyl-CoA => CoA + 1,2-ditetradecanoyl-sn-glycerol 3-phosphate  (cytosol)
   Genes: kb|g.55.peg.4112

68. diacylglycerol kinase (n-C14:0), EC 2.7.1.107
   ATP + 1,2-Diacyl-sn-glycerol ditetradecanoyl <=> ADP + 1,2-ditetradecanoyl-sn-glycerol 3-phosphate  (cytosol)
   Genes: kb|g.55.peg.110

69. CDP-diacylglycerol synthetase (n-C14:0), EC 2.7.7.41
   CTP + 1,2-ditetradecanoyl-sn-glycerol 3-phosphate <=> PPi + CDP-1,2-ditetradecanoylglycerol  (cytosol)
   Genes: kb|g.55.peg.1913

70. Phosphatidylserine syntase (n-C14:0), EC 2.7.8.8
   L-Serine + CDP-1,2-ditetradecanoylglycerol => H+ + CMP + phosphatidylserine ditetradecanoyl  (cytosol)
   Genes: kb|g.55.peg.1372

71. Phosphatidylserine decarboxylase (n-C14:0), EC 4.1.1.65
   2 H+ + phosphatidylserine ditetradecanoyl <=> CO2 + phosphatidylethanolamine ditetradecanoyl  (cytosol)
   Genes: kb|g.55.peg.432

72. CDP-Diacylglycerol pyrophostatase (n-C14:0), EC 3.6.1.26
   H2O + CDP-1,2-ditetradecanoylglycerol => CMP + 1,2-ditetradecanoyl-sn-glycerol 3-phosphate  (cytosol)
   Genes: kb|g.55.peg.446

73. Phosphatidylglycerol synthase (n-C14:0), EC 2.7.8.5
   Glycerol-3-phosphate + CDP-1,2-ditetradecanoylglycerol <=> CMP + Phosphatidylglycerophosphate ditetradecanoyl  (cytosol)
   Genes: kb|g.55.peg.3455

74. phosphatidylglycerol phosphate phosphatase (n-C14:0), EC 3.1.3.27
   H2O + Phosphatidylglycerophosphate ditetradecanoyl => H+ + Phosphate + Phosphatidylglycerol ditetradecanoyl  (cytosol)
   Genes: ((kb|g.55.peg.3622)) or ((kb|g.55.peg.1590))

75. Lysophospholipase L1 (2-acylglycerophosphotidate, n-C14:0) (periplasm), EC 3.1.1.5
   H2O + 1-tetradecanoyl-sn-glycerol 3-phosphate <=> H+ + Glycerol-3-phosphate + Myristic acid  (cytosol)
   Genes: kb|g.55.peg.431

76. glycerol-3-phosphate acyltransferase (C16:0), EC 2.3.1.15
   Glycerol-3-phosphate + Palmitoyl-ACP => ACP + 1-hexadecanoyl-sn-glycerol 3-phosphate  (cytosol)
   Genes: ((kb|g.55.peg.4617) and (kb|g.55.peg.2576)) or ((kb|g.55.peg.490))

77. 2-methylpropionyl-CoA:[acyl-carrier-protein] transferase, EC 2.3.1.0
   ACP + Isobutyryl-CoA <=> CoA + isobutyryl-ACP  (cytosol)
   Genes: kb|g.55.peg.2893 or kb|g.55.peg.2927 or kb|g.55.peg.1718

78. 2-methylpropionyl-ACP:malonyl-[acyl-carrier-protein] C-acyltransferase (decarboxylating), EC 2.3.1.0
   H+ + isobutyryl-ACP + Malonyl-acyl-carrierprotein- => CO2 + ACP + 4-methyl-3-oxo-pentanoyl-ACP  (cytosol)
   Genes: (kb|g.55.peg.2762) and (kb|g.55.peg.2840)

79. hexadecanoyl-ACP:[acyl-carrier-protein] transferase, EC 2.3.1.2
   CoA + hexadecanoyl-acp <=> ACP + Palmitoyl-CoA  (cytosol)
   Genes: kb|g.55.peg.2893 or kb|g.55.peg.2927 or kb|g.55.peg.1718

80. palmitoyl-1-acylglycerol-3-phosphate O-acyltransferase, EC 2.3.1.51
   Palmitoyl-CoA + 1-hexadecanoyl-sn-glycerol 3-phosphate => CoA + 1,2-dihexadecanoyl-sn-glycerol 3-phosphate  (cytosol)
   Genes: kb|g.55.peg.4112

81. diacylglycerol kinase (n-C16:0), EC 2.7.1.107
   ATP + 1,2-Diacyl-sn-glycerol dihexadecanoyl <=> ADP + 1,2-dihexadecanoyl-sn-glycerol 3-phosphate  (cytosol)
   Genes: kb|g.55.peg.110

82. CDP-diacylglycerol synthetase (n-C16:0), EC 2.7.7.41
   1,2-dihexadecanoyl-sn-glycerol 3-phosphate + CTP <=> PPi + CDP-1,2-dihexadecanoylglycerol  (cytosol)
   Genes: kb|g.55.peg.1913

83. Phosphatidylserine syntase (n-C16:0), EC 2.7.8.8
   L-Serine + CDP-1,2-dihexadecanoylglycerol => H+ + CMP + phosphatidylserine dihexadecanoyl  (cytosol)
   Genes: kb|g.55.peg.1372

84. Phosphatidylserine decarboxylase (n-C16:0), EC 4.1.1.65
   2 H+ + phosphatidylserine dihexadecanoyl <=> CO2 + phosphatidylethanolamine dihexadecanoyl  (cytosol)
   Genes: kb|g.55.peg.432

85. CDP-Diacylglycerol pyrophostatase (n-C16:0), EC 3.6.1.26
   H2O + CDP-1,2-dihexadecanoylglycerol => CMP + 1,2-dihexadecanoyl-sn-glycerol 3-phosphate  (cytosol)
   Genes: kb|g.55.peg.446

86. Phosphatidylglycerol synthase (n-C16:0), EC 2.7.8.5
   Glycerol-3-phosphate + CDP-1,2-dihexadecanoylglycerol <=> CMP + Phosphatidylglycerophosphate dihexadecanoyl  (cytosol)
   Genes: kb|g.55.peg.3455

87. phosphatidylglycerol phosphate phosphatase (n-C16:0), EC 3.1.3.27
   H2O + Phosphatidylglycerophosphate dihexadecanoyl => H+ + Phosphate + Phosphatidylglycerol dihexadecanoyl  (cytosol)
   Genes: ((kb|g.55.peg.3622)) or ((kb|g.55.peg.1590))

88. palmitoyl-glycerol-3-phosphate O-acyltransferase, EC 2.3.1.15
   Glycerol-3-phosphate + Palmitoyl-CoA => CoA + 1-hexadecanoyl-sn-glycerol 3-phosphate  (cytosol)
   Genes: ((kb|g.55.peg.4617) and (kb|g.55.peg.2576)) or ((kb|g.55.peg.490))

89. Lysophospholipase L1 (2-acylglycerophosphotidate, n-C16:0) (periplasm), EC 3.1.1.5
   H2O + 1-hexadecanoyl-sn-glycerol 3-phosphate <=> H+ + Glycerol-3-phosphate + Palmitate  (cytosol)
   Genes: kb|g.55.peg.431

90. anteisopentadecanoyl-glycerol-3-phosphate O-acyltransferase, EC 2.3.1.15
   Glycerol-3-phosphate + fa4coa => CoA + 1-anteisopentadecanoyl-sn-glycerol 3-phosphate  (cytosol)
   Genes: ((kb|g.55.peg.4617) and (kb|g.55.peg.2576)) or ((kb|g.55.peg.490))

91. anteisopentadecanoyl-1-acylglycerol-3-phosphate O-acyltransferase, EC 2.3.1.51
   fa4coa + 1-anteisopentadecanoyl-sn-glycerol 3-phosphate => CoA + 1,2-dianteisopentadecanoyl-sn-glycerol 3-phosphate  (cytosol)
   Genes: kb|g.55.peg.4112

92. anteisopentadecanoyl-Diacylglycerol kinase, EC 2.7.1.107
   ATP + 1,2-Dianteisopentadecanoyl-sn-glycerol <=> ADP + 1,2-dianteisopentadecanoyl-sn-glycerol 3-phosphate  (cytosol)
   Genes: kb|g.55.peg.110

93. anteisopentadecanoyl-phosphatidate cytidylyltransferase, EC 2.7.7.41
   CTP + 1,2-dianteisopentadecanoyl-sn-glycerol 3-phosphate <=> PPi + CDP-1,2-dianteisopentadecanoylglycerol  (cytosol)
   Genes: kb|g.55.peg.1913

94. anteisopentadecanoyl-CDPdiacylglycerol-serine O-phosphatidyltransferase, EC 2.7.8.8
   L-Serine + CDP-1,2-dianteisopentadecanoylglycerol => H+ + CMP + Dianteisopentadecanoylphosphatidylserine  (cytosol)
   Genes: kb|g.55.peg.1372

95. anteisopentadecanoyl-phosphatidylserine decarboxylase, EC 4.1.1.65
   2 H+ + Dianteisopentadecanoylphosphatidylserine <=> CO2 + Dianteisopentadecanoylphosphatidylethanolamine  (cytosol)
   Genes: kb|g.55.peg.432

96. anteisopentadecanoyl-CDPdiacylglycerol:sn-glycerol-3-phosphate 3-phosphatidyltransferase, EC 2.7.8.5
   Glycerol-3-phosphate + CDP-1,2-dianteisopentadecanoylglycerol <=> CMP + Dianteisopentadecanoylphosphatidylglycerophosphate  (cytosol)
   Genes: kb|g.55.peg.3455

97. anteisopentadecanoyl-Phosphatidylglycerophosphate phosphohydrolase, EC 3.1.3.27
   H2O + Dianteisopentadecanoylphosphatidylglycerophosphate => H+ + Phosphate + Dianteisopentadecanoylphosphatidylglycerol  (cytosol)
   Genes: ((kb|g.55.peg.3622)) or ((kb|g.55.peg.1590))

98. glycerol-3-phosphate acyltransferase (C18:0), EC 2.3.1.15
   Glycerol-3-phosphate + Octadecanoyl-ACP => ACP + 1-octadecanoyl-sn-glycerol 3-phosphate  (cytosol)
   Genes: ((kb|g.55.peg.4617) and (kb|g.55.peg.2576)) or ((kb|g.55.peg.490))

99. 13-methyl-tetra-decanoyl-ACP:[acyl-carrier-protein] transferase, EC 2.3.1.0
   CoA + 13-methyl-tetra-decanoyl-ACP <=> ACP + fa3coa  (cytosol)
   Genes: kb|g.55.peg.2893 or kb|g.55.peg.2927 or kb|g.55.peg.1718

100. isopentadecanoyl-1-acylglycerol-3-phosphate O-acyltransferase, EC 2.3.1.51
   fa3coa + 1-isopentadecanoyl-sn-glycerol 3-phosphate => CoA + 1,2-diisopentadecanoyl-sn-glycerol 3-phosphate  (cytosol)
   Genes: kb|g.55.peg.4112

101. isopentadecanoyl-Diacylglycerol kinase, EC 2.7.1.107
   ATP + 1,2-Diisopentadecanoyl-sn-glycerol <=> ADP + 1,2-diisopentadecanoyl-sn-glycerol 3-phosphate  (cytosol)
   Genes: kb|g.55.peg.110

102. isopentadecanoyl-phosphatidate cytidylyltransferase, EC 2.7.7.41
   CTP + 1,2-diisopentadecanoyl-sn-glycerol 3-phosphate <=> PPi + CDP-1,2-diisopentadecanoylglycerol  (cytosol)
   Genes: kb|g.55.peg.1913

103. isopentadecanoyl-CDPdiacylglycerol-serine O-phosphatidyltransferase, EC 2.7.8.8
   L-Serine + CDP-1,2-diisopentadecanoylglycerol => H+ + CMP + Diisopentadecanoylphosphatidylserine  (cytosol)
   Genes: kb|g.55.peg.1372

104. isopentadecanoyl-phosphatidylserine decarboxylase, EC 4.1.1.65
   2 H+ + Diisopentadecanoylphosphatidylserine <=> CO2 + Diisopentadecanoylphosphatidylethanolamine  (cytosol)
   Genes: kb|g.55.peg.432

105. isopentadecanoyl-CDPdiacylglycerol:sn-glycerol-3-phosphate 3-phosphatidyltransferase, EC 2.7.8.5
   Glycerol-3-phosphate + CDP-1,2-diisopentadecanoylglycerol <=> CMP + Diisopentadecanoylphosphatidylglycerophosphate  (cytosol)
   Genes: kb|g.55.peg.3455

106. isopentadecanoyl-Phosphatidylglycerophosphate phosphohydrolase, EC 3.1.3.27
   H2O + Diisopentadecanoylphosphatidylglycerophosphate => H+ + Phosphate + Diisopentadecanoylphosphatidylglycerol  (cytosol)
   Genes: ((kb|g.55.peg.3622)) or ((kb|g.55.peg.1590))

107. isopentadecanoyl-glycerol-3-phosphate O-acyltransferase, EC 2.3.1.15
   Glycerol-3-phosphate + fa3coa => CoA + 1-isopentadecanoyl-sn-glycerol 3-phosphate  (cytosol)
   Genes: ((kb|g.55.peg.4617) and (kb|g.55.peg.2576)) or ((kb|g.55.peg.490))

108. 14-methyl-hexa-decanoyl-ACP:[acyl-carrier-protein] transferase, EC 2.3.1.0
   CoA + 14-methyl-hexa-decanoyl-ACP <=> fa12coa + ACP  (cytosol)
   Genes: kb|g.55.peg.2893 or kb|g.55.peg.2927 or kb|g.55.peg.1718

109. stearyl-ACP:[acyl-carrier-protein] transferase, EC 2.3.1.3
   CoA + Octodecanoyl-ACP <=> ACP + strcoa  (cytosol)
   Genes: kb|g.55.peg.2893 or kb|g.55.peg.2927 or kb|g.55.peg.1718

110. stearoyl-glycerol-3-phosphate O-acyltransferase, EC 2.3.1.15
   Glycerol-3-phosphate + strcoa => CoA + 1-octadecanoyl-sn-glycerol 3-phosphate  (cytosol)
   Genes: ((kb|g.55.peg.4617) and (kb|g.55.peg.2576)) or ((kb|g.55.peg.490))

111. Lysophospholipase L1 (2-acylglycerophosphotidate, n-C18:0) (periplasm), EC 3.1.1.5
   H2O + 1-octadecanoyl-sn-glycerol 3-phosphate <=> H+ + Glycerol-3-phosphate + ocdca  (cytosol)
   Genes: kb|g.55.peg.431

112. glycerol-3-phosphate transport in via proton symport
   H+ [extracellular] + Glycerol-3-phosphate [extracellular] <=> H+ [cytosol] + Glycerol-3-phosphate [cytosol]
   Genes: kb|g.55.peg.4604

113. Phosphatidylglycerol synthase (n-C18:1), EC 2.7.8.5
   Glycerol-3-phosphate + CDP-1,2-dioctadec-11-enoylglycerol <=> CMP + Phosphatidylglycerophosphate dioctadec-11-enoyl  (cytosol)
   Genes: kb|g.55.peg.3455

114. phosphatidylglycerol phosphate phosphatase (n-C18:1), EC 3.1.3.27
   H2O + Phosphatidylglycerophosphate dioctadec-11-enoyl => H+ + Phosphate + Phosphatidylglycerol dioctadec-11-enoyl  (cytosol)
   Genes: ((kb|g.55.peg.3622)) or ((kb|g.55.peg.1590))

115. Lysophospholipase L2 (2-acylglycerophosphotidate, n-C12:0), EC 3.1.1.5
   H2O + 2-dodecanoyl-sn-glycerol 3-phosphate <=> H+ + Glycerol-3-phosphate + ddca  (cytosol)
   Genes: kb|g.55.peg.431

116. Lysophospholipase L2 (2-acylglycerophosphotidate, n-C16:1), EC 3.1.1.5
   H2O + 2-hexadec-9-enoyl-sn-glycerol 3-phosphate <=> H+ + hexadecenoate + Glycerol-3-phosphate  (cytosol)
   Genes: kb|g.55.peg.431

117. isoheptadecanoyl-glycerol-3-phosphate O-acyltransferase, EC 2.3.1.15
   Glycerol-3-phosphate + fa11coa => CoA + 1-isoheptadecanoyl-sn-glycerol 3-phosphate  (cytosol)
   Genes: ((kb|g.55.peg.4617) and (kb|g.55.peg.2576)) or ((kb|g.55.peg.490))

118. isoheptadecanoyl-1-acylglycerol-3-phosphate O-acyltransferase, EC 2.3.1.51
   fa11coa + 1-isoheptadecanoyl-sn-glycerol 3-phosphate => CoA + 1,2-diisoheptadecanoyl-sn-glycerol 3-phosphate  (cytosol)
   Genes: kb|g.55.peg.4112

119. isoheptadecanoyl-Diacylglycerol kinase, EC 2.7.1.107
   ATP + 1,2-Diisoheptadecanoyl-sn-glycerol <=> ADP + 1,2-diisoheptadecanoyl-sn-glycerol 3-phosphate  (cytosol)
   Genes: kb|g.55.peg.110

120. isoheptadecanoyl-phosphatidate cytidylyltransferase, EC 2.7.7.41
   CTP + 1,2-diisoheptadecanoyl-sn-glycerol 3-phosphate <=> PPi + CDP-1,2-diisoheptadecanoylglycerol  (cytosol)
   Genes: kb|g.55.peg.1913

121. isoheptadecanoyl-CDPdiacylglycerol-serine O-phosphatidyltransferase, EC 2.7.8.8
   L-Serine + CDP-1,2-diisoheptadecanoylglycerol => H+ + CMP + Diisoheptadecanoylphosphatidylserine  (cytosol)
   Genes: kb|g.55.peg.1372

122. isoheptadecanoyl-phosphatidylserine decarboxylase, EC 4.1.1.65
   2 H+ + Diisoheptadecanoylphosphatidylserine <=> CO2 + Diisoheptadecanoylphosphatidylethanolamine  (cytosol)
   Genes: kb|g.55.peg.432

123. glycerol-3-phosphate dehydrogenase (menaquinone-8), EC 1.1.99.5
   Glycerol-3-phosphate + Menaquinone 8 => Glycerone-phosphate + Menaquinol 8  (cytosol)
   Genes: ((kb|g.55.peg.4792) and (kb|g.55.peg.4666)) or ((kb|g.55.peg.319))

124. Phosphoenolpyruvate:glycerone phosphotransferase, EC 2.7.1.121
   Glycerone + Phosphoenolpyruvate <=> Glycerone-phosphate + Pyruvate  (cytosol)
   Genes: ((kb|g.55.peg.4225)) or ((kb|g.55.peg.4225)) or ((kb|g.55.peg.4191)) or ((kb|g.55.peg.4225)) or ((kb|g.55.peg.4457)) or ((kb|g.55.peg.4225))
   KEGG R01012

125. cellobiose transport via PEP:Pyr PTS
   Phosphoenolpyruvate [cytosol] + CELB [extracellular] <=> Pyruvate [cytosol] + cellobiose 6-phoshate [cytosol]
   Genes: ((kb|g.55.peg.3073 or kb|g.55.peg.405 or kb|g.55.peg.995)) or ((kb|g.55.peg.3266 or kb|g.55.peg.1550 or kb|g.55.peg.3826 or kb|g.55.peg.1944 or kb|g.55.peg.331))

126. Galactitol transport via PEP:Pyr PTS
   Phosphoenolpyruvate [cytosol] + Dulcose [extracellular] <=> Pyruvate [cytosol] + Galactitol 1-phosphate [cytosol]
   Genes: kb|g.55.peg.4359

127. Glucose-phosphotransferase (PTS) system
   Phosphoenolpyruvate [cytosol] + D-Glucose [extracellular] <=> Pyruvate [cytosol] + D-glucose-6-phosphate [cytosol]
   Genes: ((kb|g.55.peg.2860) and (kb|g.55.peg.4359)) or ((kb|g.55.peg.2659 or kb|g.55.peg.376 or kb|g.55.peg.942) and (kb|g.55.peg.2659 or kb|g.55.peg.376 or kb|g.55.peg.942)) or ((kb|g.55.peg.2860))

128. D-fructose transport via PEP:Pyr PTS
   Phosphoenolpyruvate [cytosol] + D-Fructose [extracellular] <=> Pyruvate [cytosol] + D-fructose-1-phosphate [cytosol]
   Genes: (kb|g.55.peg.4359) and (kb|g.55.peg.3796 or kb|g.55.peg.4676)

129. D-Amino acid dehydrogenase, EC 1.4.99.1
   H2O + FAD + D-Alanine <=> Pyruvate + NH3 + FADH2  (cytosol)
   Genes: kb|g.55.peg.2631 or kb|g.55.peg.3718

130. salicin transport via PEP:Pyr PTS
   Phosphoenolpyruvate [cytosol] + Salicin [extracellular] <=> Pyruvate [cytosol] + Salicin-6P [cytosol]
   Genes: (kb|g.55.peg.4359) and (kb|g.55.peg.4843)

131. mannitol transport via PEP:Pyr PTS
   Phosphoenolpyruvate [cytosol] + D-Mannitol [extracellular] <=> Pyruvate [cytosol] + D-mannitol-1-phosphate [cytosol]
   Genes: (kb|g.55.peg.4359) and (kb|g.55.peg.908) and (kb|g.55.peg.908)

132. D-sorbitol transport via PEP:Pyr PTS
   Phosphoenolpyruvate [cytosol] + Sorbitol [extracellular] <=> Pyruvate [cytosol] + Sorbitol 6-phosphate [cytosol]
   Genes: (kb|g.55.peg.4359) and (kb|g.55.peg.2918) and (kb|g.55.peg.2093) and (kb|g.55.peg.2668)

133. D-glucosamine transport via PEP:Pyr PTS
   Phosphoenolpyruvate [cytosol] + GLUM [extracellular] <=> Pyruvate [cytosol] + D-Glucosamine phosphate [cytosol]
   Genes: kb|g.55.peg.4359

134. rxn05938, EC 1.2.7.1
   H+ + CO2 + Acetyl-CoA + Reducedferredoxin <=> CoA + Pyruvate + Oxidizedferredoxin  (cytosol)
   Genes: kb|g.55.peg.3647

135. pyruvate oxidase, EC 1.2.2.2
   H2O + Pyruvate + Ubiquinone-8 => Acetate + CO2 + Ubiquinol-8  (cytosol)
   Genes: kb|g.55.peg.2556

136. Citrate oxaloacetate-lyase ((pro-3S)-CH2COO- -->acetate), EC 4.1.3.6
   Citrate <=> Acetate + Oxaloacetate  (cytosol)
   Genes: ((kb|g.55.peg.1278 or kb|g.55.peg.3926)) or ((kb|g.55.peg.1340 or kb|g.55.peg.4741)) or ((kb|g.55.peg.1675 or kb|g.55.peg.2106))
   KEGG R00362

137. 2-Acetolactate pyruvate-lyase (carboxylating), EC 2.2.1.6
   ALCTT + TPP <=> Pyruvate + 2-Hydroxyethyl-ThPP  (cytosol)
   Genes: ((kb|g.55.peg.2007)) or ((kb|g.55.peg.1265 or kb|g.55.peg.694 or kb|g.55.peg.597) and (kb|g.55.peg.753 or kb|g.55.peg.692 or kb|g.55.peg.1153))
   KEGG R03050

138. N-Acetyl-D-glucosamine transport via PEP:Pyr PTS
   Phosphoenolpyruvate [cytosol] + N-Acetyl-D-glucosamine [extracellular] <=> N-Acetyl-D-glucosamine 6-phosphate [cytosol] + Pyruvate [cytosol]
   Genes: (kb|g.55.peg.1284) and (kb|g.55.peg.4359)

139. trehalose transport via PEP:Pyr PTS, EC 2.7.1.69
   Phosphoenolpyruvate [cytosol] + TRHL [extracellular] <=> Pyruvate [cytosol] + Trehalose 6-phosphate [cytosol]
   Genes: (kb|g.55.peg.1793) and (kb|g.55.peg.4359) and (kb|g.55.peg.1793)

140. D-mannose transport via PEP:Pyr PTS
   Phosphoenolpyruvate [cytosol] + D-Mannose [extracellular] <=> Pyruvate [cytosol] + D-mannose-6-phosphate [cytosol]
   Genes: (kb|g.55.peg.3203 or kb|g.55.peg.1450) and (kb|g.55.peg.4359)

141. sucrose transport via PEP:Pyr PTS
   Phosphoenolpyruvate [cytosol] + Sucrose [extracellular] <=> Pyruvate [cytosol] + 6-Phosphosucrose [cytosol]
   Genes: (kb|g.55.peg.4359) and (kb|g.55.peg.2797) and (kb|g.55.peg.2797)

142. maltose transport via PEP:Pyr PTS
   Phosphoenolpyruvate [cytosol] + Maltose [extracellular] <=> Pyruvate [cytosol] + maltose-6-phosphate [cytosol]
   Genes: ((kb|g.55.peg.214 or kb|g.55.peg.910 or kb|g.55.peg.796 or kb|g.55.peg.3415 or kb|g.55.peg.3886)) or ((kb|g.55.peg.4359) and (kb|g.55.peg.2659 or kb|g.55.peg.376 or kb|g.55.peg.942) and (kb|g.55.peg.2659 or kb|g.55.peg.376 or kb|g.55.peg.942))

143. arbutin transport via PEP:Pyr PTS
   Phosphoenolpyruvate [cytosol] + Ursin [extracellular] <=> Pyruvate [cytosol] + Arbutin-6P [cytosol]
   Genes: (kb|g.55.peg.4359) and (kb|g.55.peg.4843)

144. Arbutin 6-phosphate glucohydrolase, EC 3.2.1.86
   H2O + Arbutin-6P <=> D-glucose-6-phosphate + Quinol  (cytosol)
   Genes: kb|g.55.peg.781 or kb|g.55.peg.4417 or kb|g.55.peg.1885 or kb|g.55.peg.2475 or kb|g.55.peg.4462 or kb|g.55.peg.2458

145. D-Glucose-6-phosphate ketol-isomerase, EC 5.3.1.9
   D-glucose-6-phosphate <=> D-fructose-6-phosphate  (cytosol)
   Genes: kb|g.55.peg.540
   KEGG R00771

146. D-Mannose-6-phosphate ketol-isomerase, EC 5.3.1.8
   D-mannose-6-phosphate <=> D-fructose-6-phosphate  (cytosol)
   Genes: kb|g.55.peg.2389
   KEGG R00772

147. D-Mannitol-1-phosphate:NAD+ 5-oxidoreductase, EC 1.1.1.17
   NAD + D-mannitol-1-phosphate <=> H+ + NADH + D-fructose-6-phosphate  (cytosol)
   Genes: kb|g.55.peg.63
   KEGG R00758

148. ATP:D-fructose 6-phosphotransferase, EC 2.7.1.1
   ATP + D-Fructose <=> ADP + D-fructose-6-phosphate  (cytosol)
   Genes: kb|g.55.peg.2587
   KEGG R00760

149. D-Glucose-6-phosphate:NADP+ 1-oxoreductase, EC 1.1.1.49
   NADP + D-glucose-6-phosphate <=> H+ + NADPH + 6-phospho-D-glucono-1-5-lactone  (cytosol)
   Genes: kb|g.55.peg.3854
   KEGG R00835

150. UDPglucose:D-glucose-6-phosphate 1-alpha-D-glucosyltransferase, EC 2.4.1.15
   D-glucose-6-phosphate + UDP-glucose <=> Trehalose 6-phosphate + UDP  (cytosol)
   Genes: kb|g.55.peg.3291
   KEGG R00836

151. Glucose-6-phosphate transport via phosphate antiport
   2 Phosphate [cytosol] + D-glucose-6-phosphate [extracellular] <=> 2 Phosphate [extracellular] + D-glucose-6-phosphate [cytosol]
   Genes: kb|g.55.peg.475

152. Mannose-6-phosphate transport via phosphate antiport
   2 Phosphate [cytosol] + D-mannose-6-phosphate [extracellular] <=> 2 Phosphate [extracellular] + D-mannose-6-phosphate [cytosol]
   Genes: kb|g.55.peg.475

153. (S)-2-Aceto-2-hydroxybutanoate pyruvate-lyase (carboxylating), EC 2.2.1.6
   2-Oxobutyrate + 2-Hydroxyethyl-ThPP <=> TPP + 2-Aceto-2-hydroxybutanoate  (cytosol)
   Genes: (kb|g.55.peg.1265 or kb|g.55.peg.694 or kb|g.55.peg.597) and (kb|g.55.peg.753 or kb|g.55.peg.692 or kb|g.55.peg.1153)
   KEGG R04673

154. Ferredoxin:NADP+ oxidoreductase, EC 1.18.1.2
   H+ + NADP + Reducedferredoxin <=> NADPH + Oxidizedferredoxin  (cytosol)
   Genes: kb|g.55.peg.898

155. Salicin 6-phosphate glucohydrolase, EC 3.2.1.86
   H2O + Salicin-6P => D-glucose-6-phosphate + Saligenin  (cytosol)
   Genes: kb|g.55.peg.781 or kb|g.55.peg.4417 or kb|g.55.peg.1885 or kb|g.55.peg.2475 or kb|g.55.peg.4462 or kb|g.55.peg.2458

156. 6-Phospho-beta-D-glucosyl-(1,4)-D-gluxose glucohydrolase, EC 3.2.1.86
   H2O + cellobiose 6-phoshate => D-Glucose + D-glucose-6-phosphate  (cytosol)
   Genes: kb|g.55.peg.781 or kb|g.55.peg.4417 or kb|g.55.peg.1885 or kb|g.55.peg.2475 or kb|g.55.peg.4462 or kb|g.55.peg.2458
   KEGG R00839

157. Lactose galactohydrolase, EC 3.2.1.108
   H2O + LACT <=> D-Glucose + Galactose  (cytosol)
   Genes: kb|g.55.peg.2883
   KEGG R01100